196620.5 (emmamglass/PATHGENN): Taurine and hypotaurine metabolism
Organism: Staphylococcus aureus subsp. aureus MW2
3 reactions and 4 genes.
The model file names no subsystems; reactions are grouped by the subsystem or pathway that their identifiers have in BiGG, VMH, KEGG or MetaCyc, so a group may be only a fragment of its pathway.
The model names genes by KEGG entries, such as sam:MW0543. These are probably homologs, not this organism's own genes.

- Phosphate + Acetyl-CoA <=> Acetylphosphate + CoA in the cytosol. Acetyl-Coa:Phosphate Acetyltransferase (EC 2.3.1.8), encoded by sam:MW0543 or orh:Ornrh_2294.
- ATP + Acetate <=> ADP + Acetylphosphate in the cytosol. Acetate Kinase (Ec:2.7.2.1) (EC 2.7.2.15), encoded by sam:MW1654.
- Taurine + (5-L-Glutamyl)-peptide <=> 5-Glutamyl-taurine + Peptide in the cytosol. (5-L-Glutamyl)-Peptide:Taurine 5-Glutamyltransferase (EC 2.3.2.2), encoded by sam:MW0185.

Genes: sam:MW0543, orh:Ornrh_2294, sam:MW0185, sam:MW1654